Phosphatidylcholine Biosynthesis PC(15:1(9Z)/16:0) (SMP0002592, PW002862)

Organism: Saccharomyces cerevisiae
Category: Metabolite Pathway / Metabolic

Description:
Phosphatidyl ethanolamine reacts with S-adenosylmethionine through a phosphatdylethanolamine N-methyltransferase resulting in the release of hydrogen ion and S-adenosylhomocysteine an a PE-NMe. The PE-NMe reacts with S'-adenosylmethionine through a phosphotidyl-N-methylethanolamine N-methyltransferase resulting in the release of hydrogen ion, s-adenosylhomocysteine and PE-NMe2. The PE-NMe2 reacts with s-adenosylmethionine through a phosphotidyl-N-methylethanolamine N-methyltransferase resuilting in the release of hydrogen ion, s-adenosylhomocysteine and PC

Steps:
1. PE(15:1(9Z)/16:0) + S-Adenosylmethionine => S-Adenosylhomocysteine + Hydrogen Ion + PE-NMe(15:1(9Z)/16:0); catalysed by Phosphatidylethanolamine N-methyltransferase (CHO2); EC 2.1.1.17
2. PE-NMe(15:1(9Z)/16:0) + S-Adenosylmethionine => S-Adenosylhomocysteine + PE-NMe2(15:1(9Z)/16:0) + Hydrogen Ion; catalysed by Phosphatidyl-N-methylethanolamine N-methyltransferase (OPI3); EC 2.1.1.17,2.1.1.71
3. PE-NMe2(15:1(9Z)/16:0) + S-Adenosylmethionine => S-Adenosylhomocysteine + Hydrogen Ion + PC(15:1(9Z)/16:0); catalysed by Phosphatidyl-N-methylethanolamine N-methyltransferase (OPI3)

Proteins:
Phosphatidyl-N-methylethanolamine N-methyltransferase (OPI3, P05375); Phosphatidylethanolamine N-methyltransferase (CHO2, P05374)

Metabolites:
Hydrogen Ion; PC(15:1(9Z)/16:0); PE(15:1(9Z)/16:0); PE-NMe(15:1(9Z)/16:0); PE-NMe2(15:1(9Z)/16:0); S-Adenosylhomocysteine; S-Adenosylmethionine

References:
PMID 20656373, PMID 11115895, PMID 16246068, PMID 8585325, PMID 2445736, PMID 9169869, PMID 8840504, PMID 8641269